Coprococcus_catus_GD_7_kbase_refined (hzauzqy/Exogenous-Nutrients): Heme synthesis
Organism: Pseudocoprococcus catus
3 reactions and 3 genes.

1. glutamate-1-semialdehyde aminotransferase (G1SAT), EC 5.4.3.8
   L-Glutamate 1-semialdehyde ⇌ 5-Amino-4-oxopentanoate  (cytosol)
   Genes: Coprococcus_catus_GD7.fna_assembly.RAST.CDS.3335

2. Porphobilinogen Synthase (PPBNGS), EC 4.2.1.24
   2 5-Amino-4-oxopentanoate → 2 H2O + H+ + Porphobilinogen  (cytosol)
   Genes: Coprococcus_catus_GD7.fna_assembly.RAST.CDS.3334

3. Hydroxymethylbilane Synthase (HMBS), EC 2.5.1.61, 4.3.1.8
   H2O + 4 Porphobilinogen → Hydroxymethylbilane + 4 Ammonium  (cytosol)
   Genes: Coprococcus_catus_GD7.fna_assembly.RAST.CDS.3333